RNA degradation - Streptococcus mutans UA159 (serotype c)
KEGG pathway smu03018
Organism: Streptococcus mutans UA159 (serotype c) (Prokaryotes > Bacteria > Bacilli > Streptococcus)
The steps and any description are KEGG's general ones. This genome's genes are matched to them by orthology.
Class: Genetic Information Processing > Folding, sorting and degradation

The correct processing, quality control and turnover of cellular RNA molecules are critical to many aspects in the expression of genetic information. In eukaryotes, two major pathways of mRNA decay exist and both pathways are initiated by poly(A) shortening of the mRNA. In the 5' to 3' pathway, this is followed by decapping which then permits the 5' to 3' exonucleolytic degradation of transcripts. In the 3' to 5' pathway, the exosome, a large multisubunit complex, plays a key role. The exosome exists in archaeal cells, too. In bacteria, endoribonuclease E, a key enzyme involved in RNA decay and processing, organizes a protein complex called degradosome. RNase E or R interacts with the phosphate-dependent exoribonuclease polynucleotide phosphorylase, DEAD-box helicases, and additional factors in the RNA-degrading complex.

Genes
  pfk (SMU_1191): 6-phosphofructokinase [K00850; EC 2.7.1.11]
  pnpA (SMU_155): polyribonucleotide nucleotidyltransferase [K00962; EC 2.7.7.8]
  eno (SMU_1247): putative enolase [K01689; EC 4.2.1.11]
  dnaK (SMU_82): molecular chaperone DnaK [K04043]
  groEL (SMU_1954): putative chaperonin GroEL [K04077; EC 5.6.1.7]
  SMU_611: putative ATP-dependent RNA helicase, DEAD-box family [K05592; EC 5.6.2.7]
  vacB (SMU_1607): putative exoribonuclease R (RNAase R) [K12573; EC 3.1.13.1]
  SMU_475: ribonucrease Y [K18682; EC 3.1.-.-]
